KBase model GCF_000231405.2: D-Glutamine and D-glutamate metabolism
Organism: Desulfitobacterium metallireducens DSM 15288
3 reactions and 3 genes.
The model file names no subsystems; reactions are grouped by the subsystem or pathway that their identifiers have in BiGG, VMH, KEGG or MetaCyc, so a group may be only a fragment of its pathway.

1. UDP-N-acetylmuramate:L-alanine ligase (ADP-forming), EC 6.3.2.8
   ATP + L-Alanine + UDP-MurNAc => ADP + Phosphate + H+ + UDP-N-acetylmuramoyl-L-alanine  (cytosol)
   Genes: DESME_RS01770

2. UDP-N-acetylmuramoyl-L-alanine:D-glutamate ligase(ADP-forming), EC 6.3.2.9
   ATP + D-Glutamate + UDP-N-acetylmuramoyl-L-alanine => ADP + Phosphate + H+ + UDP-N-acetylmuramoyl-L-alanyl-D-glutamate  (cytosol)
   Genes: DESME_RS11825

3. glutamate racemase, EC 5.1.1.3
   L-Glutamate <=> D-Glutamate  (cytosol)
   Genes: DESME_RS13265

Genes: DESME_RS01770, DESME_RS11825, DESME_RS13265